TCA cycle in Acinetobacter baumannii strain 470.2675
Subsystem of iCN718 strain model 470.2675, a genome-scale metabolic model of Acinetobacter baumannii strain 470.2675. It holds 11 reactions and 17 genes.

1. Citrate synthase, EC 2.3.3.1, 2.3.3.16, 2.3.3.3
   Acetyl-CoA + H2O + Oxaloacetate → Citrate + Coenzyme A + H+  (cytosol)
   Genes: ABAYE0773

2. Aconitate hydratase, EC 4.2.1.3
   Citrate ⇌ Isocitrate  (cytosol)
   Genes: ABAYE1432 or ABAYE3228 or ABAYE3791

3. Isocitrate dehydrogenase (NADP), EC 1.1.1.42
   Isocitrate + Nicotinamide adenine dinucleotide phosphate → 2-Oxoglutarate + CO2 + Nicotinamide adenine dinucleotide phosphate - reduced  (cytosol)
   Genes: ABAYE0980 or ABAYE0982

4. Oxoglutarate dehydrogenase (lipoamide), EC 1.2.4.2
   2-Oxoglutarate + H+ + Lipoamide C8H15NOS2 → CO2 + S Succinyldihydrolipoamide C12H20NO4S2  (cytosol)
   Genes: ABAYE0780

5. Oxoglutarate dehydrogenase (dihydrolipoamide S-succinyltransferase), EC 2.3.1.61
   Coenzyme A + S Succinyldihydrolipoamide C12H20NO4S2 → Dihydrolipoamide C8H17NOS2 + Succinyl-CoA  (cytosol)
   Genes: ABAYE0781

6. Succinyl-CoA synthetase (ADP-forming), EC 6.2.1.5
   ATP C10H12N5O13P3 + Coenzyme A + Succinate ⇌ ADP C10H12N5O10P2 + Phosphate + Succinyl-CoA  (cytosol)
   Genes: ABAYE0783 and ABAYE0784

7. Succinate dehydrogenase, EC 1.3.5.1
   Flavin adenine dinucleotide oxidized + Succinate → Flavin adenine dinucleotide reduced + Fumarate  (cytosol)
   Genes: ABAYE0774 and ABAYE0775 and ABAYE0776 and sdhB [ABAYE0777]

8. Fumarate reductase
   Fumarate + Menaquinol 8 → Menaquinone 8 + Succinate  (cytosol)
   Genes: ABAYE0774 and ABAYE0775 and ABAYE0776 and sdhB [ABAYE0777]

9. Fumarate reductase, EC 1.3.99.1
   2-Demethylmenaquinol 8 + Fumarate → 2-Demethylmenaquinone 8 + Succinate  (cytosol)
   Genes: ABAYE0774 and ABAYE0775 and ABAYE0776 and sdhB [ABAYE0777]

10. Fumarase, EC 4.2.1.2
   Fumarate + H2O ⇌ L-Malate  (cytosol)
   Genes: ABAYE1563 or ABAYE3284

11. Malate dehydrogenase, EC 1.1.1.299, 1.1.1.37
   L-Malate + Nicotinamide adenine dinucleotide ⇌ H+ + Nicotinamide adenine dinucleotide - reduced + Oxaloacetate  (cytosol)
   Genes: ABAYE0465

Genes: ABAYE0773, ABAYE1432, ABAYE3228, ABAYE3791, ABAYE0980, ABAYE0982, ABAYE0780, ABAYE0781, ABAYE0783, ABAYE0784, ABAYE0774, ABAYE0775, ABAYE0776, sdhB, ABAYE1563, ABAYE3284, ABAYE0465